# Fatty acid metabolism - Hippocampus comes (tiger tail seahorse)
KEGG pathway hcq01212
Organism: Hippocampus comes (tiger tail seahorse) (Eukaryotes > Animals > Fishes > other Teleostei)
Derived from the reference map by orthology, which does not show that the pathway is active here.
Class: Pathway map

## Fatty acid biosynthesis, elongation (module M00083, complete in this genome)
1) Acetyl-[acyl-carrier protein] + Malonyl-[acyl-carrier protein] => Acetoacetyl-[acp]. Acetyl-[acyl-carrier protein] + Malonyl-[acyl-carrier protein] <=> Acetoacetyl-[acp] + CO2 + Acyl-carrier protein (R04355, EC 2.3.1.179, 2.3.1.85). Catalysed by fatty acid synthase, animal type: fasn (109513269); 3-oxoacyl-[acyl-carrier-protein] synthase II: oxsm (109518653).
2) Acetoacetyl-[acp] => (3R)-3-Hydroxybutanoyl-[acyl-carrier protein]. (3R)-3-Hydroxybutanoyl-[acyl-carrier protein] + NADP+ <=> Acetoacetyl-[acp] + NADPH + H+ (R04533, EC 2.3.1.85). Catalysed by fatty acid synthase, animal type: fasn.
3) (3R)-3-Hydroxybutanoyl-[acyl-carrier protein] => But-2-enoyl-[acyl-carrier protein]. (3R)-3-Hydroxybutanoyl-[acyl-carrier protein] <=> But-2-enoyl-[acyl-carrier protein] + H2O (R04428, EC 2.3.1.85, 4.2.1.-). Catalysed by fatty acid synthase, animal type: fasn; 3-hydroxyacyl-thioester dehydratase, animal type: rpp14 (109510331).
4) But-2-enoyl-[acyl-carrier protein] => Butyryl-[acp]. Butyryl-[acp] + NADP+ <=> But-2-enoyl-[acyl-carrier protein] + NADPH + H+ (R04430, EC 2.3.1.85, 1.3.1.-). Catalysed by fatty acid synthase, animal type: fasn; mitochondrial enoyl-[acyl-carrier protein] reductase / trans-2-enoyl-CoA reductase: mecr (109513103).
5) Butyryl-[acp] + Malonyl-[acyl-carrier protein] => 3-Oxohexanoyl-[acp]. Butyryl-[acp] + Malonyl-[acyl-carrier protein] <=> 3-Oxohexanoyl-[acp] + CO2 + Acyl-carrier protein (R04952, EC 2.3.1.179, 2.3.1.85). Catalysed by fatty acid synthase, animal type: fasn; 3-oxoacyl-[acyl-carrier-protein] synthase II: oxsm.
6) 3-Oxohexanoyl-[acp] => (3R)-3-Hydroxyhexanoyl-[acyl-carrier protein]. (3R)-3-Hydroxyhexanoyl-[acyl-carrier protein] + NADP+ <=> 3-Oxohexanoyl-[acp] + NADPH + H+ (R04953, EC 2.3.1.85). Catalysed by fatty acid synthase, animal type: fasn.
7) (3R)-3-Hydroxyhexanoyl-[acyl-carrier protein] => trans-Hex-2-enoyl-[acp]. (3R)-3-Hydroxyhexanoyl-[acyl-carrier protein] <=> trans-Hex-2-enoyl-[acp] + H2O (R04954, EC 2.3.1.85, 4.2.1.-). Catalysed by fatty acid synthase, animal type: fasn; 3-hydroxyacyl-thioester dehydratase, animal type: rpp14.
8) trans-Hex-2-enoyl-[acp] => Hexanoyl-[acp]. Hexanoyl-[acp] + NADP+ <=> trans-Hex-2-enoyl-[acp] + NADPH + H+ (R04956, EC 2.3.1.85, 1.3.1.-). Catalysed by fatty acid synthase, animal type: fasn; mitochondrial enoyl-[acyl-carrier protein] reductase / trans-2-enoyl-CoA reductase: mecr.
9) Hexanoyl-[acp] + Malonyl-[acyl-carrier protein] => 3-Oxooctanoyl-[acp]. Hexanoyl-[acp] + Malonyl-[acyl-carrier protein] <=> 3-Oxooctanoyl-[acp] + CO2 + Acyl-carrier protein (R04957, EC 2.3.1.179, 2.3.1.85). Catalysed by fatty acid synthase, animal type: fasn; 3-oxoacyl-[acyl-carrier-protein] synthase II: oxsm.
10) 3-Oxooctanoyl-[acp] => (3R)-3-Hydroxyoctanoyl-[acyl-carrier protein]. (3R)-3-Hydroxyoctanoyl-[acyl-carrier protein] + NADP+ <=> 3-Oxooctanoyl-[acp] + NADPH + H+ (R04536, EC 2.3.1.85). Catalysed by fatty acid synthase, animal type: fasn.
11) (3R)-3-Hydroxyoctanoyl-[acyl-carrier protein] => trans-Oct-2-enoyl-[acp]. (3R)-3-Hydroxyoctanoyl-[acyl-carrier protein] <=> trans-Oct-2-enoyl-[acp] + H2O (R04537, EC 2.3.1.85, 4.2.1.-). Catalysed by fatty acid synthase, animal type: fasn; 3-hydroxyacyl-thioester dehydratase, animal type: rpp14.
12) trans-Oct-2-enoyl-[acp] => Octanoyl-[acp]. Octanoyl-[acp] + NADP+ <=> trans-Oct-2-enoyl-[acp] + NADPH + H+ (R04959, EC 2.3.1.85, 1.3.1.-). Catalysed by fatty acid synthase, animal type: fasn; mitochondrial enoyl-[acyl-carrier protein] reductase / trans-2-enoyl-CoA reductase: mecr.
13) Octanoyl-[acp] + Malonyl-[acyl-carrier protein] => 3-Oxodecanoyl-[acp]. Octanoyl-[acp] + Malonyl-[acyl-carrier protein] <=> 3-Oxodecanoyl-[acp] + CO2 + Acyl-carrier protein (R04960, EC 2.3.1.179, 2.3.1.85). Catalysed by fatty acid synthase, animal type: fasn; 3-oxoacyl-[acyl-carrier-protein] synthase II: oxsm.
14) 3-Oxodecanoyl-[acp] => (3R)-3-Hydroxydecanoyl-[acyl-carrier protein]. (3R)-3-Hydroxydecanoyl-[acyl-carrier protein] + NADP+ <=> 3-Oxodecanoyl-[acp] + NADPH (R04534, EC 2.3.1.85). Catalysed by fatty acid synthase, animal type: fasn.
15) (3R)-3-Hydroxydecanoyl-[acyl-carrier protein] => trans-Dec-2-enoyl-[acp]. (3R)-3-Hydroxydecanoyl-[acyl-carrier protein] <=> trans-Dec-2-enoyl-[acp] + H2O (R04535, EC 2.3.1.85, 4.2.1.-). Catalysed by fatty acid synthase, animal type: fasn; 3-hydroxyacyl-thioester dehydratase, animal type: rpp14.
16) trans-Dec-2-enoyl-[acp] => Decanoyl-[acp]. Decanoyl-[acp] + NADP+ <=> trans-Dec-2-enoyl-[acp] + NADPH + H+ (R04962, EC 2.3.1.85, 1.3.1.-). Catalysed by fatty acid synthase, animal type: fasn; mitochondrial enoyl-[acyl-carrier protein] reductase / trans-2-enoyl-CoA reductase: mecr.
17) Decanoyl-[acp] + Malonyl-[acyl-carrier protein] => 3-Oxododecanoyl-[acp]. Decanoyl-[acp] + Malonyl-[acyl-carrier protein] <=> 3-Oxododecanoyl-[acp] + CO2 + Acyl-carrier protein (R04963, EC 2.3.1.179, 2.3.1.85). Catalysed by fatty acid synthase, animal type: fasn; 3-oxoacyl-[acyl-carrier-protein] synthase II: oxsm.
18) 3-Oxododecanoyl-[acp] => (3R)-3-Hydroxydodecanoyl-[acyl-carrier protein]. (3R)-3-Hydroxydodecanoyl-[acyl-carrier protein] + NADP+ <=> 3-Oxododecanoyl-[acp] + NADPH + H+ (R04964, EC 2.3.1.85). Catalysed by fatty acid synthase, animal type: fasn.
19) (3R)-3-Hydroxydodecanoyl-[acyl-carrier protein] => trans-Dodec-2-enoyl-[acp]. (3R)-3-Hydroxydodecanoyl-[acyl-carrier protein] <=> trans-Dodec-2-enoyl-[acp] + H2O (R04965, EC 2.3.1.85, 4.2.1.-). Catalysed by fatty acid synthase, animal type: fasn; 3-hydroxyacyl-thioester dehydratase, animal type: rpp14.
20) trans-Dodec-2-enoyl-[acp] => Dodecanoyl-[acyl-carrier protein]. Dodecanoyl-[acyl-carrier protein] + NADP+ <=> trans-Dodec-2-enoyl-[acp] + NADPH + H+ (R04725, EC 2.3.1.85, 1.3.1.-). Catalysed by fatty acid synthase, animal type: fasn; mitochondrial enoyl-[acyl-carrier protein] reductase / trans-2-enoyl-CoA reductase: mecr.
21) Dodecanoyl-[acyl-carrier protein] + Malonyl-[acyl-carrier protein] => 3-Oxotetradecanoyl-[acp]. Dodecanoyl-[acyl-carrier protein] + Malonyl-[acyl-carrier protein] <=> 3-Oxotetradecanoyl-[acp] + CO2 + Acyl-carrier protein (R04726, EC 2.3.1.179, 2.3.1.85). Catalysed by fatty acid synthase, animal type: fasn; 3-oxoacyl-[acyl-carrier-protein] synthase II: oxsm.
22) 3-Oxotetradecanoyl-[acp] => (3R)-3-Hydroxytetradecanoyl-[acyl-carrier protein]. (3R)-3-Hydroxytetradecanoyl-[acyl-carrier protein] + NADP+ <=> 3-Oxotetradecanoyl-[acp] + NADPH + H+ (R04566, EC 2.3.1.85). Catalysed by fatty acid synthase, animal type: fasn.
23) (3R)-3-Hydroxytetradecanoyl-[acyl-carrier protein] => trans-Tetradec-2-enoyl-[acp]. (3R)-3-Hydroxytetradecanoyl-[acyl-carrier protein] <=> trans-Tetradec-2-enoyl-[acp] + H2O (R04568, EC 2.3.1.85, 4.2.1.-). Catalysed by fatty acid synthase, animal type: fasn; 3-hydroxyacyl-thioester dehydratase, animal type: rpp14.
24) trans-Tetradec-2-enoyl-[acp] => Tetradecanoyl-[acp]. Tetradecanoyl-[acp] + NADP+ <=> trans-Tetradec-2-enoyl-[acp] + NADPH + H+ (R04967, EC 2.3.1.85, 1.3.1.-). Catalysed by fatty acid synthase, animal type: fasn; mitochondrial enoyl-[acyl-carrier protein] reductase / trans-2-enoyl-CoA reductase: mecr.
25) Tetradecanoyl-[acp] + Malonyl-[acyl-carrier protein] => 3-Oxohexadecanoyl-[acp]. Tetradecanoyl-[acp] + Malonyl-[acyl-carrier protein] <=> 3-Oxohexadecanoyl-[acp] + CO2 + Acyl-carrier protein (R04968, EC 2.3.1.179, 2.3.1.85). Catalysed by fatty acid synthase, animal type: fasn; 3-oxoacyl-[acyl-carrier-protein] synthase II: oxsm.
26) 3-Oxohexadecanoyl-[acp] => (3R)-3-Hydroxypalmitoyl-[acyl-carrier protein]. (3R)-3-Hydroxypalmitoyl-[acyl-carrier protein] + NADP+ <=> 3-Oxohexadecanoyl-[acp] + NADPH + H+ (R04543, EC 2.3.1.85). Catalysed by fatty acid synthase, animal type: fasn.
27) (3R)-3-Hydroxypalmitoyl-[acyl-carrier protein] => trans-Hexadec-2-enoyl-[acp]. (3R)-3-Hydroxypalmitoyl-[acyl-carrier protein] <=> trans-Hexadec-2-enoyl-[acp] + H2O (R04544, EC 2.3.1.85, 4.2.1.-). Catalysed by fatty acid synthase, animal type: fasn; 3-hydroxyacyl-thioester dehydratase, animal type: rpp14.
28) trans-Hexadec-2-enoyl-[acp] => Hexadecanoyl-[acp]. Hexadecanoyl-[acp] + NADP+ <=> trans-Hexadec-2-enoyl-[acp] + NADPH + H+ (R04970, EC 2.3.1.85, 1.3.1.-). Catalysed by fatty acid synthase, animal type: fasn; mitochondrial enoyl-[acyl-carrier protein] reductase / trans-2-enoyl-CoA reductase: mecr.

## beta-Oxidation (module M00087, complete in this genome)
1) Palmitoyl-CoA => trans-Hexadec-2-enoyl-CoA. Palmitoyl-CoA + FAD <=> trans-Hexadec-2-enoyl-CoA + FADH2 (R01279, EC 1.3.3.6, 1.3.8.7, 1.3.8.8, 1.3.8.9). Catalysed by acyl-CoA oxidase: acox3 (109516527), acox1 (109519788); acyl-CoA dehydrogenase: acadm (109516871); long-chain-acyl-CoA dehydrogenase: acadl (109528476); very long chain acyl-CoA dehydrogenase: acadvl (109506947).
2) trans-Hexadec-2-enoyl-CoA <=> (S)-3-Hydroxyhexadecanoyl-CoA. (S)-3-Hydroxyhexadecanoyl-CoA <=> trans-Hexadec-2-enoyl-CoA + H2O (R04738, EC 4.2.1.17). Catalysed by enoyl-CoA hydratase: echs1 (109516213); enoyl-CoA hydratase / 3-hydroxyacyl-CoA dehydrogenase / 3,2-trans-enoyl-CoA isomerase: ehhadh (109523309); enoyl-CoA hydratase / long-chain 3-hydroxyacyl-CoA dehydrogenase: hadhab (109528184), hadhaa (109528452).
3) (S)-3-Hydroxyhexadecanoyl-CoA <=> 3-Oxopalmitoyl-CoA. (S)-3-Hydroxyhexadecanoyl-CoA + NAD+ <=> 3-Oxopalmitoyl-CoA + NADH + H+ (R04737, EC 1.1.1.211, 1.1.1.35). Catalysed by 3-hydroxyacyl-CoA dehydrogenase: hadh (109511078); enoyl-CoA hydratase / 3-hydroxyacyl-CoA dehydrogenase / 3,2-trans-enoyl-CoA isomerase: ehhadh; enoyl-CoA hydratase / long-chain 3-hydroxyacyl-CoA dehydrogenase: hadhab, hadhaa.
4) 3-Oxopalmitoyl-CoA <=> Tetradecanoyl-CoA + Acetyl-CoA. Tetradecanoyl-CoA + Acetyl-CoA <=> CoA + 3-Oxopalmitoyl-CoA (R03991, EC 2.3.1.16). Catalysed by acetyl-CoA acyltransferase 2: acaa2 (109527328); acetyl-CoA acyltransferase: hadhb (109528731).
5) Tetradecanoyl-CoA => trans-Tetradec-2-enoyl-CoA. Tetradecanoyl-CoA + FAD <=> trans-Tetradec-2-enoyl-CoA + FADH2 (R03990, EC 1.3.3.6, 1.3.8.7, 1.3.8.8, 1.3.8.9). Catalysed by acyl-CoA oxidase: acox3, acox1; acyl-CoA dehydrogenase: acadm; long-chain-acyl-CoA dehydrogenase: acadl; very long chain acyl-CoA dehydrogenase: acadvl.
6) trans-Tetradec-2-enoyl-CoA <=> (S)-3-Hydroxytetradecanoyl-CoA. (S)-3-Hydroxytetradecanoyl-CoA <=> trans-Tetradec-2-enoyl-CoA + H2O (R04740, EC 4.2.1.17). Catalysed by enoyl-CoA hydratase: echs1; enoyl-CoA hydratase / 3-hydroxyacyl-CoA dehydrogenase / 3,2-trans-enoyl-CoA isomerase: ehhadh; enoyl-CoA hydratase / long-chain 3-hydroxyacyl-CoA dehydrogenase: hadhab, hadhaa.
7) (S)-3-Hydroxytetradecanoyl-CoA <=> 3-Oxotetradecanoyl-CoA. (S)-3-Hydroxytetradecanoyl-CoA + NAD+ <=> 3-Oxotetradecanoyl-CoA + NADH (R04739, EC 1.1.1.211, 1.1.1.35). Catalysed by 3-hydroxyacyl-CoA dehydrogenase: hadh; enoyl-CoA hydratase / 3-hydroxyacyl-CoA dehydrogenase / 3,2-trans-enoyl-CoA isomerase: ehhadh; enoyl-CoA hydratase / long-chain 3-hydroxyacyl-CoA dehydrogenase: hadhab, hadhaa.
8) 3-Oxotetradecanoyl-CoA <=> Lauroyl-CoA + Acetyl-CoA. Lauroyl-CoA + Acetyl-CoA <=> CoA + 3-Oxotetradecanoyl-CoA (R03858, EC 2.3.1.16). Catalysed by acetyl-CoA acyltransferase 2: acaa2; acetyl-CoA acyltransferase: hadhb.
9) Lauroyl-CoA => 2-trans-Dodecenoyl-CoA. Lauroyl-CoA + FAD <=> 2-trans-Dodecenoyl-CoA + FADH2 (R03857, EC 1.3.3.6, 1.3.8.7, 1.3.8.8). Catalysed by acyl-CoA oxidase: acox3, acox1; acyl-CoA dehydrogenase: acadm; long-chain-acyl-CoA dehydrogenase: acadl.
10) 2-trans-Dodecenoyl-CoA <=> (S)-3-Hydroxydodecanoyl-CoA. (S)-3-Hydroxydodecanoyl-CoA <=> 2-trans-Dodecenoyl-CoA + H2O (R04170, EC 4.2.1.17). Catalysed by enoyl-CoA hydratase: echs1; enoyl-CoA hydratase / 3-hydroxyacyl-CoA dehydrogenase / 3,2-trans-enoyl-CoA isomerase: ehhadh; enoyl-CoA hydratase / long-chain 3-hydroxyacyl-CoA dehydrogenase: hadhab, hadhaa.
11) (S)-3-Hydroxydodecanoyl-CoA <=> 3-Oxododecanoyl-CoA. (S)-3-Hydroxydodecanoyl-CoA + NAD+ <=> 3-Oxododecanoyl-CoA + NADH + H+ (R04741, EC 1.1.1.211, 1.1.1.35). Catalysed by 3-hydroxyacyl-CoA dehydrogenase: hadh; enoyl-CoA hydratase / 3-hydroxyacyl-CoA dehydrogenase / 3,2-trans-enoyl-CoA isomerase: ehhadh; enoyl-CoA hydratase / long-chain 3-hydroxyacyl-CoA dehydrogenase: hadhab, hadhaa.
12) 3-Oxododecanoyl-CoA <=> Decanoyl-CoA + Acetyl-CoA. Decanoyl-CoA + Acetyl-CoA <=> CoA + 3-Oxododecanoyl-CoA (R04742, EC 2.3.1.16). Catalysed by acetyl-CoA acyltransferase 2: acaa2; acetyl-CoA acyltransferase: hadhb.
13) Decanoyl-CoA => trans-Dec-2-enoyl-CoA. Decanoyl-CoA + FAD <=> trans-Dec-2-enoyl-CoA + FADH2 (R04754, EC 1.3.3.6, 1.3.8.7, 1.3.8.8). Catalysed by acyl-CoA oxidase: acox3, acox1; acyl-CoA dehydrogenase: acadm; long-chain-acyl-CoA dehydrogenase: acadl.
14) trans-Dec-2-enoyl-CoA <=> (S)-Hydroxydecanoyl-CoA. (S)-Hydroxydecanoyl-CoA <=> trans-Dec-2-enoyl-CoA + H2O (R04744, EC 4.2.1.17). Catalysed by enoyl-CoA hydratase: echs1; enoyl-CoA hydratase / 3-hydroxyacyl-CoA dehydrogenase / 3,2-trans-enoyl-CoA isomerase: ehhadh; enoyl-CoA hydratase / long-chain 3-hydroxyacyl-CoA dehydrogenase: hadhab, hadhaa.
15) (S)-Hydroxydecanoyl-CoA <=> 3-Oxodecanoyl-CoA. (S)-Hydroxydecanoyl-CoA + NAD+ <=> 3-Oxodecanoyl-CoA + NADH + H+ (R04743, EC 1.1.1.211, 1.1.1.35). Catalysed by 3-hydroxyacyl-CoA dehydrogenase: hadh; enoyl-CoA hydratase / 3-hydroxyacyl-CoA dehydrogenase / 3,2-trans-enoyl-CoA isomerase: ehhadh; enoyl-CoA hydratase / long-chain 3-hydroxyacyl-CoA dehydrogenase: hadhab, hadhaa.
16) 3-Oxodecanoyl-CoA <=> Octanoyl-CoA + Acetyl-CoA. Octanoyl-CoA + Acetyl-CoA <=> CoA + 3-Oxodecanoyl-CoA (R03778, EC 2.3.1.16). Catalysed by acetyl-CoA acyltransferase 2: acaa2; acetyl-CoA acyltransferase: hadhb.
17) Octanoyl-CoA => trans-Oct-2-enoyl-CoA. Octanoyl-CoA + FAD <=> trans-Oct-2-enoyl-CoA + FADH2 (R03777, EC 1.3.3.6, 1.3.8.7, 1.3.8.8). Catalysed by acyl-CoA oxidase: acox3, acox1; acyl-CoA dehydrogenase: acadm; long-chain-acyl-CoA dehydrogenase: acadl.
18) trans-Oct-2-enoyl-CoA <=> (S)-3-Hydroxyoctanoyl-CoA. (S)-3-Hydroxyoctanoyl-CoA <=> trans-Oct-2-enoyl-CoA + H2O (R04746, EC 4.2.1.17). Catalysed by enoyl-CoA hydratase: echs1; enoyl-CoA hydratase / 3-hydroxyacyl-CoA dehydrogenase / 3,2-trans-enoyl-CoA isomerase: ehhadh; enoyl-CoA hydratase / long-chain 3-hydroxyacyl-CoA dehydrogenase: hadhab, hadhaa.
19) (S)-3-Hydroxyoctanoyl-CoA <=> 3-Oxooctanoyl-CoA. (S)-3-Hydroxyoctanoyl-CoA + NAD+ <=> 3-Oxooctanoyl-CoA + NADH + H+ (R04745, EC 1.1.1.211, 1.1.1.35). Catalysed by 3-hydroxyacyl-CoA dehydrogenase: hadh; enoyl-CoA hydratase / 3-hydroxyacyl-CoA dehydrogenase / 3,2-trans-enoyl-CoA isomerase: ehhadh; enoyl-CoA hydratase / long-chain 3-hydroxyacyl-CoA dehydrogenase: hadhab, hadhaa.
20) 3-Oxooctanoyl-CoA <=> Hexanoyl-CoA + Acetyl-CoA. Hexanoyl-CoA + Acetyl-CoA <=> CoA + 3-Oxooctanoyl-CoA (R04747, EC 2.3.1.16). Catalysed by acetyl-CoA acyltransferase 2: acaa2; acetyl-CoA acyltransferase: hadhb.
21) Hexanoyl-CoA => trans-Hex-2-enoyl-CoA. Hexanoyl-CoA + FAD <=> trans-Hex-2-enoyl-CoA + FADH2 (R04751, EC 1.3.3.6, 1.3.8.1, 1.3.8.5, 1.3.8.7, 1.3.8.8). Catalysed by acyl-CoA oxidase: acox3, acox1; butyryl-CoA dehydrogenase: acads (109525105); acyl-CoA dehydrogenase: acadm; long-chain-acyl-CoA dehydrogenase: acadl; short-chain 2-methylacyl-CoA dehydrogenase: acadsb (109523983).
22) trans-Hex-2-enoyl-CoA <=> (S)-Hydroxyhexanoyl-CoA. (S)-Hydroxyhexanoyl-CoA <=> trans-Hex-2-enoyl-CoA + H2O (R04749, EC 4.2.1.17). Catalysed by enoyl-CoA hydratase: echs1; enoyl-CoA hydratase / 3-hydroxyacyl-CoA dehydrogenase / 3,2-trans-enoyl-CoA isomerase: ehhadh; enoyl-CoA hydratase / long-chain 3-hydroxyacyl-CoA dehydrogenase: hadhab, hadhaa.
23) (S)-Hydroxyhexanoyl-CoA <=> 3-Oxohexanoyl-CoA. (S)-Hydroxyhexanoyl-CoA + NAD+ <=> 3-Oxohexanoyl-CoA + NADH + H+ (R04748, EC 1.1.1.211, 1.1.1.35). Catalysed by 3-hydroxyacyl-CoA dehydrogenase: hadh; enoyl-CoA hydratase / 3-hydroxyacyl-CoA dehydrogenase / 3,2-trans-enoyl-CoA isomerase: ehhadh; enoyl-CoA hydratase / long-chain 3-hydroxyacyl-CoA dehydrogenase: hadhab, hadhaa.
24) 3-Oxohexanoyl-CoA <=> Butanoyl-CoA + Acetyl-CoA. Acetyl-CoA + Butanoyl-CoA <=> CoA + 3-Oxohexanoyl-CoA (R01177, EC 2.3.1.16, 2.3.1.9). Catalysed by acetyl-CoA C-acetyltransferase: acat2 (109530975), acat1 (109531164); acetyl-CoA acyltransferase 2: acaa2; acetyl-CoA acyltransferase: hadhb.
25) Butanoyl-CoA <=> Crotonoyl-CoA. Butanoyl-CoA + FAD <=> FADH2 + Crotonoyl-CoA (R01175, EC 1.3.3.6, 1.3.8.1, 1.3.8.7). Catalysed by acyl-CoA oxidase: acox3, acox1; butyryl-CoA dehydrogenase: acads; acyl-CoA dehydrogenase: acadm; short-chain 2-methylacyl-CoA dehydrogenase: acadsb.
26) Crotonoyl-CoA <=> (S)-3-Hydroxybutanoyl-CoA. (S)-3-Hydroxybutanoyl-CoA <=> Crotonoyl-CoA + H2O (R03026, EC 4.2.1.17). Catalysed by enoyl-CoA hydratase: echs1; enoyl-CoA hydratase / 3-hydroxyacyl-CoA dehydrogenase / 3,2-trans-enoyl-CoA isomerase: ehhadh; enoyl-CoA hydratase / long-chain 3-hydroxyacyl-CoA dehydrogenase: hadhab, hadhaa.
27) (S)-3-Hydroxybutanoyl-CoA <=> Acetoacetyl-CoA. (S)-3-Hydroxybutanoyl-CoA + NAD+ <=> Acetoacetyl-CoA + NADH + H+ (R01975, EC 1.1.1.35). Catalysed by 3-hydroxyacyl-CoA dehydrogenase: hadh; enoyl-CoA hydratase / 3-hydroxyacyl-CoA dehydrogenase / 3,2-trans-enoyl-CoA isomerase: ehhadh.
28) Acetoacetyl-CoA <=> Acetyl-CoA. 2 Acetyl-CoA <=> CoA + Acetoacetyl-CoA (R00238, EC 2.3.1.16, 2.3.1.9). Catalysed by acetyl-CoA C-acetyltransferase: acat2, acat1; acetyl-CoA acyltransferase 2: acaa2; acetyl-CoA acyltransferase: hadhb.

## Fatty acid elongation in mitochondria (module M00085, complete in this genome)
1) Acyl-CoA + Acetyl-CoA => 3-Oxoacyl-CoA. Acyl-CoA + Acetyl-CoA <=> CoA + 3-Oxoacyl-CoA (R00391, EC 2.3.1.16). Catalysed by acetyl-CoA acyltransferase 2: acaa2; acetyl-CoA acyltransferase: hadhb.
2) 3-Oxoacyl-CoA => (3S)-3-Hydroxyacyl-CoA. (3S)-3-Hydroxyacyl-CoA + NAD+ <=> 3-Oxoacyl-CoA + NADH + H+ (R01778, EC 1.1.1.211, 1.1.1.35). Catalysed by 3-hydroxyacyl-CoA dehydrogenase: hadh; enoyl-CoA hydratase / long-chain 3-hydroxyacyl-CoA dehydrogenase: hadhab, hadhaa.
3) (3S)-3-Hydroxyacyl-CoA => trans-2,3-Dehydroacyl-CoA. (3S)-3-Hydroxyacyl-CoA <=> trans-2,3-Dehydroacyl-CoA + H2O (R02685, EC 4.2.1.17). Catalysed by enoyl-CoA hydratase: echs1; enoyl-CoA hydratase / long-chain 3-hydroxyacyl-CoA dehydrogenase: hadhab, hadhaa.
4) trans-2,3-Dehydroacyl-CoA => Acyl-CoA. Acyl-CoA + NADP+ <=> trans-2,3-Dehydroacyl-CoA + NADPH + H+ (R07162, EC 1.3.1.38). Catalysed by mitochondrial enoyl-[acyl-carrier protein] reductase / trans-2-enoyl-CoA reductase: mecr.
5) From the substrate of step 1: Butanoyl-CoA + Acetyl-CoA <=> 3-Oxohexanoyl-CoA. Reaction R01177 (acat2, acat1, acaa2, hadhb), as in step 24 of module M00087.
6) 3-Oxohexanoyl-CoA <=> (S)-Hydroxyhexanoyl-CoA. Reaction R04748 (hadh, ehhadh, hadhab, hadhaa), as in step 23 of module M00087.
7) (S)-Hydroxyhexanoyl-CoA <=> trans-Hex-2-enoyl-CoA. Reaction R04749 (echs1, ehhadh, hadhab, hadhaa), as in step 22 of module M00087.
8) trans-Hex-2-enoyl-CoA => Hexanoyl-CoA. trans-Hex-2-enoyl-CoA + NADPH + H+ <=> Hexanoyl-CoA + NADP+ (R06985, EC 1.3.1.38). Catalysed by mitochondrial enoyl-[acyl-carrier protein] reductase / trans-2-enoyl-CoA reductase: mecr.
9) Hexanoyl-CoA + Acetyl-CoA <=> 3-Oxooctanoyl-CoA. Reaction R04747 (acaa2, hadhb), as in step 20 of module M00087.
10) 3-Oxooctanoyl-CoA <=> (S)-3-Hydroxyoctanoyl-CoA. Reaction R04745 (hadh, ehhadh, hadhab, hadhaa), as in step 19 of module M00087.
11) (S)-3-Hydroxyoctanoyl-CoA <=> trans-Oct-2-enoyl-CoA. Reaction R04746 (echs1, ehhadh, hadhab, hadhaa), as in step 18 of module M00087.
12) trans-Oct-2-enoyl-CoA => Octanoyl-CoA. Octanoyl-CoA + NADP+ <=> trans-Oct-2-enoyl-CoA + NADPH + H+ (R03776, EC 1.3.1.38). Catalysed by mitochondrial enoyl-[acyl-carrier protein] reductase / trans-2-enoyl-CoA reductase: mecr.
13) Octanoyl-CoA + Acetyl-CoA <=> 3-Oxodecanoyl-CoA. Reaction R03778 (acaa2, hadhb), as in step 16 of module M00087.
14) 3-Oxodecanoyl-CoA <=> (S)-Hydroxydecanoyl-CoA. Reaction R04743 (hadh, ehhadh, hadhab, hadhaa), as in step 15 of module M00087.
15) (S)-Hydroxydecanoyl-CoA <=> trans-Dec-2-enoyl-CoA. Reaction R04744 (echs1, ehhadh, hadhab, hadhaa), as in step 14 of module M00087.
16) trans-Dec-2-enoyl-CoA => Decanoyl-CoA. Decanoyl-CoA + NADP+ <=> trans-Dec-2-enoyl-CoA + NADPH + H+ (R04753, EC 1.3.1.38). Catalysed by mitochondrial enoyl-[acyl-carrier protein] reductase / trans-2-enoyl-CoA reductase: mecr.
17) Decanoyl-CoA + Acetyl-CoA <=> 3-Oxododecanoyl-CoA. Reaction R04742 (acaa2, hadhb), as in step 12 of module M00087.
18) 3-Oxododecanoyl-CoA <=> (S)-3-Hydroxydodecanoyl-CoA. Reaction R04741 (hadh, ehhadh, hadhab, hadhaa), as in step 11 of module M00087.
19) (S)-3-Hydroxydodecanoyl-CoA <=> 2-trans-Dodecenoyl-CoA. Reaction R04170 (echs1, ehhadh, hadhab, hadhaa), as in step 10 of module M00087.
20) 2-trans-Dodecenoyl-CoA => Lauroyl-CoA. Lauroyl-CoA + NADP+ <=> 2-trans-Dodecenoyl-CoA + NADPH + H+ (R03856, EC 1.3.1.38). Catalysed by mitochondrial enoyl-[acyl-carrier protein] reductase / trans-2-enoyl-CoA reductase: mecr.
21) Lauroyl-CoA + Acetyl-CoA <=> 3-Oxotetradecanoyl-CoA. Reaction R03858 (acaa2, hadhb), as in step 8 of module M00087.
22) 3-Oxotetradecanoyl-CoA <=> (S)-3-Hydroxytetradecanoyl-CoA. Reaction R04739 (hadh, ehhadh, hadhab, hadhaa), as in step 7 of module M00087.
23) (S)-3-Hydroxytetradecanoyl-CoA <=> trans-Tetradec-2-enoyl-CoA. Reaction R04740 (echs1, ehhadh, hadhab, hadhaa), as in step 6 of module M00087.
24) trans-Tetradec-2-enoyl-CoA => Tetradecanoyl-CoA. Tetradecanoyl-CoA + NADP+ <=> trans-Tetradec-2-enoyl-CoA + NADPH + H+ (R03989, EC 1.3.1.38). Catalysed by mitochondrial enoyl-[acyl-carrier protein] reductase / trans-2-enoyl-CoA reductase: mecr.
25) Tetradecanoyl-CoA + Acetyl-CoA <=> 3-Oxopalmitoyl-CoA. Reaction R03991 (acaa2, hadhb), as in step 4 of module M00087.
26) 3-Oxopalmitoyl-CoA <=> (S)-3-Hydroxyhexadecanoyl-CoA. Reaction R04737 (hadh, ehhadh, hadhab, hadhaa), as in step 3 of module M00087.
27) (S)-3-Hydroxyhexadecanoyl-CoA <=> trans-Hexadec-2-enoyl-CoA. Reaction R04738 (echs1, ehhadh, hadhab, hadhaa), as in step 2 of module M00087.
28) trans-Hexadec-2-enoyl-CoA => Palmitoyl-CoA. Palmitoyl-CoA + NADP+ <=> trans-Hexadec-2-enoyl-CoA + NADPH + H+ (R01278, EC 1.3.1.38). Catalysed by mitochondrial enoyl-[acyl-carrier protein] reductase / trans-2-enoyl-CoA reductase: mecr.

## beta-Oxidation, peroxisome, VLCFA (module M00861, complete in this genome)
1) (6Z,9Z,12Z,15Z,18Z,21Z)-Tetracosahexaenoyl-CoA => (2E,6Z,9Z,12Z,15Z,18Z,21Z)-Tetracosaheptaenoyl-CoA. (6Z,9Z,12Z,15Z,18Z,21Z)-Tetracosahexaenoyl-CoA + Oxygen <=> (2E,6Z,9Z,12Z,15Z,18Z,21Z)-Tetracosaheptaenoyl-CoA + Hydrogen peroxide (R07934, EC 1.3.3.6). Catalysed by acyl-CoA oxidase: acox3, acox1.
2) (2E,6Z,9Z,12Z,15Z,18Z,21Z)-Tetracosaheptaenoyl-CoA => (3R,6Z,9Z,12Z,15Z,18Z,21Z)-3-Hydroxytetracosahexaenoyl-CoA. (3R,6Z,9Z,12Z,15Z,18Z,21Z)-3-Hydroxytetracosahexaenoyl-CoA <=> (2E,6Z,9Z,12Z,15Z,18Z,21Z)-Tetracosaheptaenoyl-CoA + H2O (R07935, EC 4.2.1.119). Catalysed by (3R)-3-hydroxyacyl-CoA dehydrogenase / 3a,7a,12a-trihydroxy-5b-cholest-24-enoyl-CoA hydratase / enoyl-CoA hydratase 2: hsd17b4 (109526033).
3) (3R,6Z,9Z,12Z,15Z,18Z,21Z)-3-Hydroxytetracosahexaenoyl-CoA => (6Z,9Z,12Z,15Z,18Z,21Z)-3-Oxotetracosahexaenoyl-CoA. (3R,6Z,9Z,12Z,15Z,18Z,21Z)-3-Hydroxytetracosahexaenoyl-CoA + NAD+ <=> (6Z,9Z,12Z,15Z,18Z,21Z)-3-Oxotetracosahexaenoyl-CoA + NADH + H+ (R07936, EC 1.1.1.-). Catalysed by (3R)-3-hydroxyacyl-CoA dehydrogenase / 3a,7a,12a-trihydroxy-5b-cholest-24-enoyl-CoA hydratase / enoyl-CoA hydratase 2: hsd17b4.
4) (6Z,9Z,12Z,15Z,18Z,21Z)-3-Oxotetracosahexaenoyl-CoA => (4Z,7Z,10Z,13Z,16Z,19Z)-Docosahexaenoyl-CoA. (4Z,7Z,10Z,13Z,16Z,19Z)-Docosahexaenoyl-CoA + Acetyl-CoA <=> CoA + (6Z,9Z,12Z,15Z,18Z,21Z)-3-Oxotetracosahexaenoyl-CoA (R07937, EC 2.3.1.176). Catalysed by sterol carrier protein 2: scp2a (109521343).
5) New starting compound: (6Z,9Z,12Z,15Z,18Z)-Tetracosapentaenoyl-CoA => (2E,6Z,9Z,12Z,15Z,18Z)-Tetracosahexaenoyl-CoA. (6Z,9Z,12Z,15Z,18Z)-Tetracosapentaenoyl-CoA + Oxygen <=> (2E,6Z,9Z,12Z,15Z,18Z)-Tetracosahexaenoyl-CoA + Hydrogen peroxide (R07950, EC 1.3.3.6). Catalysed by acyl-CoA oxidase: acox3, acox1.
6) (2E,6Z,9Z,12Z,15Z,18Z)-Tetracosahexaenoyl-CoA => (3R,6Z,9Z,12Z,15Z,18Z)-3-Hydroxytetracosapentaenoyl-CoA. (3R,6Z,9Z,12Z,15Z,18Z)-3-Hydroxytetracosapentaenoyl-CoA <=> (2E,6Z,9Z,12Z,15Z,18Z)-Tetracosahexaenoyl-CoA + H2O (R07951, EC 4.2.1.119). Catalysed by (3R)-3-hydroxyacyl-CoA dehydrogenase / 3a,7a,12a-trihydroxy-5b-cholest-24-enoyl-CoA hydratase / enoyl-CoA hydratase 2: hsd17b4.
7) (3R,6Z,9Z,12Z,15Z,18Z)-3-Hydroxytetracosapentaenoyl-CoA => (6Z,9Z,12Z,15Z,18Z)-3-Oxotetracosapentaenoyl-CoA. (3R,6Z,9Z,12Z,15Z,18Z)-3-Hydroxytetracosapentaenoyl-CoA + NAD+ <=> (6Z,9Z,12Z,15Z,18Z)-3-Oxotetracosapentaenoyl-CoA + NADH + H+ (R07952, EC 1.1.1.-). Catalysed by (3R)-3-hydroxyacyl-CoA dehydrogenase / 3a,7a,12a-trihydroxy-5b-cholest-24-enoyl-CoA hydratase / enoyl-CoA hydratase 2: hsd17b4.
8) (6Z,9Z,12Z,15Z,18Z)-3-Oxotetracosapentaenoyl-CoA => (4Z,7Z,10Z,13Z,16Z)-Docosapentaenoyl-CoA. (4Z,7Z,10Z,13Z,16Z)-Docosapentaenoyl-CoA + Acetyl-CoA <=> CoA + (6Z,9Z,12Z,15Z,18Z)-3-Oxotetracosapentaenoyl-CoA (R07953, EC 2.3.1.176). Catalysed by sterol carrier protein 2: scp2a.

## Fatty acid biosynthesis, initiation (module M00082, complete in this genome)
1) Acetyl-CoA => Malonyl-CoA. ATP + Acetyl-CoA + HCO3- <=> ADP + Orthophosphate + Malonyl-CoA (R00742, EC 6.4.1.2). Catalysed by acetyl-CoA carboxylase / biotin carboxylase 1: acaca (109508955).
2) Malonyl-CoA => Malonyl-[acyl-carrier protein]. Malonyl-CoA + Acyl-carrier protein <=> CoA + Malonyl-[acyl-carrier protein] (R01626, EC 2.3.1.39, 2.3.1.85). Catalysed by [acyl-carrier-protein] S-malonyltransferase: mcat (109523723); fatty acid synthase, animal type: fasn.
3) From the substrate of step 1: Acetyl-CoA => Acetyl-[acyl-carrier protein]. Acetyl-CoA + Acyl-carrier protein <=> CoA + Acetyl-[acyl-carrier protein] (R01624, EC 2.3.1.85). Catalysed by fatty acid synthase, animal type: fasn.
4) Acetyl-[acyl-carrier protein] + Malonyl-[acyl-carrier protein] => Acetoacetyl-[acp]. Reaction R04355 (fasn, oxsm), as in step 1 of module M00083.

## Further reactions
- Hexadecanoic acid => Palmitoyl-CoA. ATP + Hexadecanoic acid + CoA <=> AMP + Palmitoyl-CoA + Diphosphate (R01280, EC 6.2.1.3). Catalysed by long-chain-fatty-acid---CoA ligase: acsl3b (109506875), acsl3a (109510749), acsl1a (109511403), 109512161, acsl6 (109515696), 109515777, 109522888, acsl4a (109524244), acsl2 (109525223); long-chain-fatty-acid---CoA ligase: acsbg2 (109519102), 109519572.
- Hexadecanoyl-[acp] => Hexadecanoic acid. Hexadecanoyl-[acp] + H2O <=> Acyl-carrier protein + Hexadecanoic acid (R01706, EC 2.3.1.85). Catalysed by fatty acid synthase, animal type: fasn.
- Hexadecanoyl-[acp] => 3-Oxostearoyl-[acp]. Hexadecanoyl-[acp] + Malonyl-[acyl-carrier protein] <=> 3-Oxostearoyl-[acp] + Acyl-carrier protein + CO2 (R07762, EC 2.3.1.179, 2.3.1.199). Catalysed by 3-oxoacyl-[acyl-carrier-protein] synthase II: oxsm; elongation of very long chain fatty acids protein 6: elovl6 (109524466).
- Palmitoyl-CoA => 3-Oxostearoyl-CoA. Malonyl-CoA + Palmitoyl-CoA <=> 3-Oxostearoyl-CoA + CoA + CO2 (R07758, EC 2.3.1.199). Catalysed by elongation of very long chain fatty acids protein 6: elovl6.
- 3-Oxostearoyl-CoA => 3-Hydroxyoctadecanoyl-CoA. 3-Oxostearoyl-CoA + NADPH + H+ <=> 3-Hydroxyoctadecanoyl-CoA + NADP+ (R07759, EC 1.1.1.330). Catalysed by 17beta-estradiol 17-dehydrogenase / very-long-chain 3-oxoacyl-CoA reductase: hsd17b12a (109513174).
- 3-Hydroxyoctadecanoyl-CoA => (2E)-Octadecenoyl-CoA. 3-Hydroxyoctadecanoyl-CoA <=> (2E)-Octadecenoyl-CoA + H2O (R07760, EC 4.2.1.134). Catalysed by very-long-chain (3R)-3-hydroxyacyl-CoA dehydratase: hacd4 (109508471), 109514439, hacd3 (109519408), hacd2 (109521945), hacd1 (109529828).
- (2E)-Octadecenoyl-CoA => Stearoyl-CoA. (2E)-Octadecenoyl-CoA + NADPH + H+ <=> Stearoyl-CoA + NADP+ (R07761, EC 1.3.1.93). Catalysed by very-long-chain enoyl-CoA reductase: tecra (109521419), tecrb (109527436).
- Linoleoyl-CoA => gamma-Linolenoyl-CoA. Linoleoyl-CoA + 2 Ferrocytochrome b5 + Oxygen + 2 H+ <=> gamma-Linolenoyl-CoA + 2 Ferricytochrome b5 + 2 H2O (R03814, EC 1.14.19.3). Catalysed by acyl-CoA 6-desaturase (Delta-6 desaturase): fads2 (109507604).
- (9Z,12Z,15Z)-Octadecatrienoyl-CoA => (6Z,9Z,12Z,15Z)-Octadecatetraenoyl-CoA. (9Z,12Z,15Z)-Octadecatrienoyl-CoA + 2 Ferrocytochrome b5 + Oxygen + 2 H+ <=> (6Z,9Z,12Z,15Z)-Octadecatetraenoyl-CoA + 2 Ferricytochrome b5 + 2 H2O (R07933, EC 1.14.19.3). Catalysed by acyl-CoA 6-desaturase (Delta-6 desaturase): fads2.
- Oleoyl-CoA => (6Z,9Z)-Octadecadienoyl-CoA. Oleoyl-CoA + 2 Ferrocytochrome b5 + Oxygen + 2 H+ <=> (6Z,9Z)-Octadecadienoyl-CoA + 2 Ferricytochrome b5 + 2 H2O (R12167, EC 1.14.19.3). Catalysed by acyl-CoA 6-desaturase (Delta-6 desaturase): fads2.
- L-Palmitoylcarnitine => Palmitoyl-CoA. Palmitoyl-CoA + L-Carnitine <=> CoA + L-Palmitoylcarnitine (R01923, EC 2.3.1.21). Catalysed by carnitine O-palmitoyltransferase 1, liver isoform: cpt1a2b (109506913), cpt1b (109507593), 109523957, cpt1ab (109530420); carnitine O-palmitoyltransferase 2: cpt2 (109516966).
- (9Z,12Z,15Z,18Z,21Z)-Tetracosapentaenoyl-CoA => (6Z,9Z,12Z,15Z,18Z,21Z)-Tetracosahexaenoyl-CoA. (9Z,12Z,15Z,18Z,21Z)-Tetracosapentaenoyl-CoA + 2 Ferrocytochrome b5 + Oxygen + 2 H+ <=> (6Z,9Z,12Z,15Z,18Z,21Z)-Tetracosahexaenoyl-CoA + 2 Ferricytochrome b5 + 2 H2O (R11110, EC 1.14.19.3). Catalysed by acyl-CoA 6-desaturase (Delta-6 desaturase): fads2.
- (9Z,12Z,15Z,18Z)-Tetracosatetraenoyl-CoA => (6Z,9Z,12Z,15Z,18Z)-Tetracosapentaenoyl-CoA. (9Z,12Z,15Z,18Z)-Tetracosatetraenoyl-CoA + 2 Ferrocytochrome b5 + Oxygen + 2 H+ <=> (6Z,9Z,12Z,15Z,18Z)-Tetracosapentaenoyl-CoA + 2 Ferricytochrome b5 + 2 H2O (R11111, EC 1.14.19.3). Catalysed by acyl-CoA 6-desaturase (Delta-6 desaturase): fads2.
- Icosenoyl-CoA => (8Z,11Z)-Icosadienoyl-CoA. Icosenoyl-CoA + 2 Ferrocytochrome b5 + Oxygen + 2 H+ <=> (8Z,11Z)-Icosadienoyl-CoA + 2 Ferricytochrome b5 + 2 H2O (R12168, EC 1.14.19.3). Catalysed by acyl-CoA 6-desaturase (Delta-6 desaturase): fads2.
- (11Z,14Z,17Z)-Icosatrienoyl-CoA => (8Z,11Z,14Z,17Z)-Icosatetraenoyl-CoA. (11Z,14Z,17Z)-Icosatrienoyl-CoA + 2 Ferrocytochrome b5 + Oxygen + 2 H+ <=> (8Z,11Z,14Z,17Z)-Icosatetraenoyl-CoA + 2 Ferricytochrome b5 + 2 H2O (R12170, EC 1.14.19.3). Catalysed by acyl-CoA 6-desaturase (Delta-6 desaturase): fads2.
- (11Z,14Z)-Icosadienoyl-CoA => 8,11,14-Eicosatrienoyl-CoA. (11Z,14Z)-Icosadienoyl-CoA + 2 Ferrocytochrome b5 + Oxygen + 2 H+ <=> 8,11,14-Eicosatrienoyl-CoA + 2 Ferricytochrome b5 + 2 H2O (R12171, EC 1.14.19.3). Catalysed by acyl-CoA 6-desaturase (Delta-6 desaturase): fads2.
- Malonate => Malonyl-CoA. ATP + Malonate + CoA <=> AMP + Diphosphate + Malonyl-CoA (R12300, EC 6.2.1.76, 6.2.1.-). Catalysed by malonyl-CoA/methylmalonyl-CoA synthetase: acsf3 (109519728).

## Other genes on the map
- elovl5 (109516202): elongation of very long chain fatty acids protein 5 [K10244; EC 2.3.1.199]
- elovl8a (109515526): elongation of very long chain fatty acids protein 4-like [K10249; EC 2.3.1.199]
- 109527839: elongation of very long chain fatty acids protein 4-like [K10249; EC 2.3.1.199]
- 109531419: elongation of very long chain fatty acids protein 4-like [K10249; EC 2.3.1.199]
- 109532073: elongation of very long chain fatty acids protein 4-like [K10249; EC 2.3.1.199]
- 109532074: elongation of very long chain fatty acids protein 4-like [K10249; EC 2.3.1.199]
- elovl7a (109520685): elongation of very long chain fatty acids protein 7 [K10250; EC 2.3.1.199]

## Modules complete in this genome
- beta-Oxidation, acyl-CoA synthesis (M00086)
- Fatty acid elongation in endoplasmic reticulum (M00415)
- Fatty acid biosynthesis, initiation (M00082)
- Fatty acid biosynthesis, elongation (M00083)
- Fatty acid elongation in mitochondria (M00085)
- beta-Oxidation (M00087)
- beta-Oxidation, peroxisome, VLCFA (M00861)
